Escherichia coli str. K-12 substr. MG1655 (brsynth/rpExtractSink): seed:Glyoxylate bypass/AcetylCoA and Oxaloacetate to Succinate and Glyoxylate
Organism: Escherichia coli K-12
5 reactions and 5 genes.
The model file names no subsystems; reactions are grouped by the subsystem or pathway that their identifiers have in BiGG, VMH, KEGG or MetaCyc, so a group may be only a fragment of its pathway.

- H(+) + NADH + oxaloacetate ⇌ NAD(+) + (S)-malate in the cytoplasm. R29CE564 (EC 1.1.1.299, 1.1.1.37), encoded by MDH_ECOLI.
- H2O + acetyl-CoA + oxaloacetate → H(+) + CoA + citrate in the cytoplasm. RFA5C4F15 (EC 2.3.3.1, 2.3.3.16, 2.3.3.3), encoded by CISY_ECOLI.
- citrate ⇌ H2O + cis-aconitate in the cytoplasm. RCB2584A5 (EC 4.2.1.3), encoded by ACNA_ECOLI or ACNB_ECOLI.
- H2O + cis-aconitate ⇌ isocitrate in the cytoplasm. R79C39036 (EC 4.2.1.3), encoded by ACNA_ECOLI or ACNB_ECOLI.
- isocitrate → succinate + glyoxylate in the cytoplasm. RC196FD81 (EC 4.1.3.1), encoded by ACEA_ECOLI.

Genes: MDH_ECOLI, ACNA_ECOLI, ACNB_ECOLI, ACEA_ECOLI, CISY_ECOLI